Path2Models BMID000000140570: Tyrosine metabolism
Organism: Sphingobium japonicum (strain NBRC 101211 / UT26S)
22 reactions and 42 genes.
The model assigns no subsystems; reactions are grouped by the KEGG pathway of their KEGG reaction, so a group may be only a fragment of its pathway. Arrows are two-way because the pipeline did not curate directions.

- 2 H(+) + succinate(2-) + NADPH <-> 4-oxobutanoate + H2O + NADP(+) in the intracellular. Succinate-semialdehyde:NADP+ oxidoreductase (EC 1.2.1.16, 1.2.1.79), encoded by SJA_C2_00930 or SJA_C2_05060 or MetaCyc_GHEL_3679_MONOMER or MetaCyc_GHEL_4102_MONOMER.
- 2 H(+) + NADH(2-) + succinate(2-) <-> 4-oxobutanoate + H2O + NAD(+) in the intracellular. Succinate-semialdehyde:NAD+ oxidoreductase (EC 1.2.1.16, 1.2.1.24), encoded by SJA_C2_00930 or SJA_C2_05060.
- 3,4-dihydroxyphenylethyleneglycol + NAD(+) <-> H(+) + NADH(2-) + 3,4-dihydroxymandelaldehyde in the intracellular. 3,4-dihydroxyphenylethyleneglycol:NAD+ oxidoreductase (EC 1.1.1.1), encoded by SJA_C1_05070 or SJA_C2_02880 or SJA_C2_05100 or SJA_P1_01350 or MetaCyc_GHEL_3996_MONOMER or MetaCyc_GHEL_209_MONOMER or MetaCyc_GHEL_3678_MONOMER or MetaCyc_GHEL_3884_MONOMER or MetaCyc_GHEL_4106_MONOMER or MetaCyc_GHEL_4320_MONOMER or MetaCyc_GHEL_518_MONOMER or MetaCyc_GHEL_1394_MONOMER or MetaCyc_GHEL_1413_MONOMER.
- H(+) + H2O + dioxygen + noradrenaline <-> H(+) + NH4(+) + 3,4-dihydroxymandelaldehyde + hydrogen peroxide in the intracellular. 4-[(1R)-2-Amino-1-hydroxyethyl]-1,2-benzenediol:oxygen oxidoreductase(deaminating)(flavin-containing) (EC 1.4.3.4), encoded by SJA_C2_01830.
- H2O + R-adrenaline + dioxygen <-> 3,4-dihydroxymandelaldehyde + hydrogen peroxide + methylammonium in the intracellular. 4-[(1R)-1-Hydroxy-2-(methylamino)ethyl]-1,2-benzenediol:oxygen oxidoreductase(deaminating)(flavin-containing) (EC 1.4.3.4), encoded by SJA_C2_01830.
- H(+) + H(+) + NADH(2-) + 3,4-dihydroxymandelate <-> 3,4-dihydroxymandelaldehyde + H2O + NAD(+) in the intracellular. 3,4-Dihydroxymandelaldehyde:NAD+ oxidoreductase (EC 1.2.1.3, 1.2.1.5), encoded by MetaCyc_GHEL_609_MONOMER or MetaCyc_GHEL_4178_MONOMER or MetaCyc_GHEL_246_MONOMER or MetaCyc_GHEL_519_MONOMER or MetaCyc_GHEL_1411_MONOMER or MetaCyc_GHEL_1907_MONOMER or MetaCyc_GHEL_2417_MONOMER.
- H(+) + NADH(2-) + (4-hydroxyphenyl)acetaldehyde <-> 2-(4-hydroxyphenyl)ethanol + NAD(+) in the intracellular. 4-Hydroxyphenylethanol:NAD+ oxidoreductase (EC 1.1.1.1, 1.1.1.90), encoded by SJA_C2_04960 or MetaCyc_GHEL_3996_MONOMER or MetaCyc_GHEL_209_MONOMER or MetaCyc_GHEL_3678_MONOMER or MetaCyc_GHEL_3884_MONOMER or MetaCyc_GHEL_4106_MONOMER or MetaCyc_GHEL_4320_MONOMER or MetaCyc_GHEL_518_MONOMER or MetaCyc_GHEL_1394_MONOMER or MetaCyc_GHEL_1413_MONOMER.
- 2 H(+) + NADH(2-) + (3,4-dihydroxyphenyl)acetate <-> 3,4-dihydroxyphenylacetaldehyde + H2O + NAD(+) in the intracellular. 3,4-Dihydroxyphenylacetaldehyde:NAD+ oxidoreductase (EC 1.2.1.29, 1.2.1.3, 1.2.1.5), encoded by MetaCyc_GHEL_609_MONOMER or MetaCyc_GHEL_4178_MONOMER or MetaCyc_GHEL_246_MONOMER or MetaCyc_GHEL_519_MONOMER or MetaCyc_GHEL_1411_MONOMER or MetaCyc_GHEL_1907_MONOMER or MetaCyc_GHEL_2417_MONOMER.
- H2O + dopamine + dioxygen <-> 3,4-dihydroxyphenylacetaldehyde + NH4(+) + hydrogen peroxide in the intracellular. 4-(2-Aminoethyl)-1,2-benzenediol:oxygen oxidoreductase(deaminating)(flavin-containing) (EC 1.4.3.21, 1.4.3.4, 1.4.3.6, 1.4.9.2), encoded by SJA_C2_01830.
- H2O + dioxygen + L-Normetanephrine <-> NH4(+) + 3-methoxy-4-hydroxyphenylglycolaldehyde + hydrogen peroxide in the intracellular. L-Normetanephrine:oxygen oxidoreductase (deaminating) (copper-containing) (EC 1.4.3.4), encoded by SJA_C2_01830.
- H(+) + H2O + dioxygen + Metanephrine <-> H(+) + 3-methoxy-4-hydroxyphenylglycolaldehyde + hydrogen peroxide + methylammonium in the intracellular. L-Metanephrine:oxygen oxidoreductase (deaminating) (flavin-containing) (EC 1.4.3.4), encoded by SJA_C2_01830.
- 2 H(+) + NADH(2-) + vanillylmandelate <-> 3-methoxy-4-hydroxyphenylglycolaldehyde + H2O + NAD(+) in the intracellular. 3-Methoxy-4-hydroxyphenylglycolaldehyde:NAD+ oxidoreductase (EC 1.2.1.3, 1.2.1.5), encoded by MetaCyc_GHEL_609_MONOMER or MetaCyc_GHEL_4178_MONOMER or MetaCyc_GHEL_246_MONOMER or MetaCyc_GHEL_519_MONOMER or MetaCyc_GHEL_1411_MONOMER or MetaCyc_GHEL_1907_MONOMER or MetaCyc_GHEL_2417_MONOMER.
- H2O + 3-methoxytyramine + dioxygen <-> NH4(+) + hydrogen peroxide + (4-hydroxy-3-methoxyphenyl)acetaldehyde in the intracellular. 3-Methoxytyramine:oxygen oxidoreductase (deaminating) (copper-containing) (EC 1.4.3.4), encoded by SJA_C2_01830.
- H2O + dioxygen + tyramine <-> NH4(+) + hydrogen peroxide + (4-hydroxyphenyl)acetaldehyde in the intracellular. Tyramine:oxygen oxidoreductase(deaminating)(flavin-containing) (EC 1.4.3.21, 1.4.3.22, 1.4.3.4, 1.4.3.6, 1.4.9.2), encoded by SJA_C2_01830.
- H(+) + H2O + dioxygen + L-tyrosine zwitterion <-> H(+) + NH4(+) + 3-(4-hydroxyphenyl)pyruvate + hydrogen peroxide in the intracellular. L-Tyrosine:oxygen oxidoreductase (deaminating) (EC 1.4.3.2), encoded by SJA_C1_01210 or SJA_C1_08150 or SJA_C1_24720 or SJA_C1_24730 or SJA_C2_04270.
- CO(2) + homogentisate <-> 3-(4-hydroxyphenyl)pyruvate + dioxygen in the intracellular. 4-Hydroxyphenylpyruvate:oxygen oxidoreductase (hydroxylating,decarboxylating) (EC 1.13.11.27), encoded by SJA_C2_00370 or MetaCyc_GHEL_3623_MONOMER.
- 2-oxoglutarate + L-tyrosine zwitterion <-> 3-(4-hydroxyphenyl)pyruvate + L-glutamate in the intracellular. L-tyrosine:2-oxoglutarate aminotransferase (EC 2.6.1.1, 2.6.1.5, 2.6.1.57, 2.6.1.9), encoded by SJA_C1_08150 or SJA_C1_01210 or SJA_C1_24720 or SJA_C1_24730 or SJA_C2_04270.
- pyruvate + L-tyrosine zwitterion <-> 3-(4-hydroxyphenyl)pyruvate + L-alanine zwitterion in the intracellular. L-tyrosine:pyruvate aminotransferase (EC 2.6.1.58), encoded by SJA_C1_01210 or SJA_C1_08150 or SJA_C1_24720 or SJA_C1_24730 or SJA_C2_04270.
- H(+) + 4-maleylacetoacetate <-> homogentisate + dioxygen in the intracellular. Homogentisate:oxygen 1,2-oxidoreductase (decyclizing) (EC 1.13.11.5), encoded by SJA_C2_01580 or MetaCyc_GHEL_3749_MONOMER.
- 3-maleylpyruvate <-> 3-fumarylpyruvate in the intracellular. 3-Maleylpyruvate cis-trans-isomerase (EC 5.2.1.2, 5.2.1.4), encoded by SJA_C2_01600.
- 4-maleylacetoacetate <-> 4-fumarylacetoacetate(2-) in the intracellular. 4-Maleylacetoacetate cis-trans-isomerase (EC 5.2.1.2), encoded by MetaCyc_GHEL_3751_MONOMER.
- H2O + 4-fumarylacetoacetate(2-) <-> H(+) + acetoacetate + fumarate(2-) in the intracellular. 4-fumarylacetoacetate fumarylhydrolase (EC 3.7.1.2), encoded by SJA_C2_01590 or MetaCyc_GHEL_1305_MONOMER or MetaCyc_GHEL_3750_MONOMER or MetaCyc_GHEL_3956_MONOMER or MetaCyc_GHEL_4019_MONOMER.